Transport in Saccharomyces cerevisiae S288C
Subsystem of Results_151012_ethanol_0.25_iMM904_NADcorrected_1127_FTHFLm_g_m_n_c (tlawrence3/Tasmanian-Devil), a genome-scale metabolic model of Saccharomyces cerevisiae S288C. It holds 18 reactions and 14 genes.
The model file names no subsystems; reactions are grouped by the subsystem or pathway that their identifiers have in BiGG, VMH, KEGG or MetaCyc, so a group may be only a fragment of its pathway.

- L_Asparagine [extracellular space] <=> L_Asparagine [cytosol]. L asparagine reversible transport via proton symport, encoded by GAP1 [YKR039W] or AGP1 [YCL025C] or GNP1 [YDR508C] or DIP5 [YPL265W].
- L_Aspartate [extracellular space] <=> L_Aspartate [cytosol]. L aspartate reversible transport via proton symport, encoded by AGP3 [YFL055W] or GAP1 [YKR039W] or DIP5 [YPL265W].
- R R 2 3 Butanediol [cytosol] <=> R R 2 3 Butanediol [extracellular space]. R R  butanediol transport, no gene assigned.
- Cytosine [extracellular space] => Cytosine [cytosol]. Cytosine transport in via proton symport, encoded by FCY2 [YER056C] or FCY21 [YER060W] or FCY22 [YER060W-A] or TPN1 [YGL186C].
- Fumarate [extracellular space] <=> Fumarate [cytosol]. Fumarate reversible transport via symport, no gene assigned.
- L_Glutamate [extracellular space] <=> L_Glutamate [cytosol]. L glutamate transport via proton symport  reversible, encoded by AGP3 [YFL055W] or STL1 [YDR536W] or GAP1 [YKR039W] or AGP1 [YCL025C] or DIP5 [YPL265W].
- Indole 3 acetaldehyde [cytosol] <=> Indole 3 acetaldehyde [extracellular space]. Indoleacetaldehyde transport  extracellular, no gene assigned.
- L_Isoleucine [extracellular space] <=> L_Isoleucine [cytosol]. L isoleucine reversible transport via proton symport, encoded by TAT1 [YBR069C] or GAP1 [YKR039W] or AGP1 [YCL025C] or BAP2 [YBR068C] or BAP3 [YDR046C].
- Inosine [extracellular space] => Inosine [cytosol]. Inosine transport in via proton symport, no gene assigned.
- L_Leucine [extracellular space] <=> L_Leucine [cytosol]. L leucine reversible transport via proton symport, encoded by TAT1 [YBR069C] or GAP1 [YKR039W] or AGP1 [YCL025C] or BAP2 [YBR068C] or BAP3 [YDR046C] or GNP1 [YDR508C].
- L_Malate [extracellular space] <=> L_Malate [cytosol]. L malate reversible transport via proton symport, no gene assigned.
- L_Phenylalanine [extracellular space] <=> L_Phenylalanine [cytosol]. L phenylalanine reversible transport via proton symport, encoded by GAP1 [YKR039W] or AGP1 [YCL025C] or TAT2 [YOL020W] or BAP2 [YBR068C] or BAP3 [YDR046C].
- Riboflavin [extracellular space] => Riboflavin [cytosol]. Riboflavin transport in via proton symport, no gene assigned.
- L_Serine [extracellular space] <=> L_Serine [cytosol]. L serine reversible transport via proton symport, encoded by AGP3 [YFL055W] or AGP1 [YCL025C] or GNP1 [YDR508C] or GAP1 [YKR039W] or DIP5 [YPL265W].
- Thymidine [extracellular space] => Thymidine [cytosol]. Thymidine transport in via proton symport, no gene assigned.
- L_Tryptophan [extracellular space] <=> L_Tryptophan [cytosol]. L tryptophan reversible transport via proton symport, encoded by TAT1 [YBR069C] or GAP1 [YKR039W] or TAT2 [YOL020W] or BAP2 [YBR068C] or BAP3 [YDR046C].
- L_Tyrosine [extracellular space] <=> L_Tyrosine [cytosol]. L tyrosine reversible transport via proton symport, encoded by TAT1 [YBR069C] or GAP1 [YKR039W] or AGP1 [YCL025C] or BAP2 [YBR068C] or TAT2 [YOL020W] or BAP3 [YDR046C] or AGP1 [YCL025C].
- L_Valine [extracellular space] <=> L_Valine [cytosol]. L valine reversible transport via proton symport, encoded by GAP1 [YKR039W] or AGP1 [YCL025C] or BAP3 [YDR046C] or TAT1 [YBR069C] or BAP2 [YBR068C].